A KEGG organism pathway
Organism: Mycolicibacterium wolinskyi str. Jessa 2025
Genes are placed on KEGG's reference pathway by orthology. The organism may not use every step.
Only part of this genome's gene assignments is listed here.

## Reaction sequence 1
1) Nitrate <=> Nitrite. Nitrite + Acceptor + H2O <=> Nitrate + Reduced acceptor (R00798, EC 1.7.99.-). Catalysed by nitrate reductase gamma subunit: narI (ACOI2T_09285). Alternatively: Nitrate + Hydroquinone <=> Nitrite + Quinone + H2O (R09497, EC 1.7.5.1). Catalysed by nitrate reductase gamma subunit: narI.
2) Nitrite <=> Ammonia. Ammonia + 3 NAD+ + 2 H2O <=> Nitrite + 3 NADH + 3 H+ (R00787, EC 1.7.1.4). Catalysed by nitrite reductase [NAD(P)H] large subunit: nirB (ACOI2T_14205).

## Reaction sequence 2 (genes listed for only part of it)
1) beta-D-Glucose 6-phosphate <=> D-Glucono-1,5-lactone 6-phosphate. Reaction R02736 or R10907.
2) D-Glucono-1,5-lactone 6-phosphate <=> 6-Phospho-D-gluconate. Reaction R02035.
3) 6-Phospho-D-gluconate <=> D-Ribulose 5-phosphate. 6-Phospho-D-gluconate + NADP+ <=> D-Ribulose 5-phosphate + CO2 + NADPH + H+ (R01528, EC 1.1.1.44). Catalysed by 6-phosphogluconate dehydrogenase: gndA (ACOI2T_16115), gnd (ACOI2T_36075). Alternatively: 6-Phospho-D-gluconate + NAD+ <=> D-Ribulose 5-phosphate + CO2 + NADH + H+ (R10221, EC 1.1.1.343). Catalysed by 6-phosphogluconate dehydrogenase: gndA, gnd.

## Reaction sequence 3 (genes listed for only part of it)
1) Catechol <=> cis,cis-Muconate. Catechol + Oxygen <=> cis,cis-Muconate (R00817, EC 1.13.11.1). Catalysed by catechol 1,2-dioxygenase: catA (ACOI2T_26390).
2) cis,cis-Muconate <=> (S)-5-Oxo-2,5-dihydrofuran-2-acetate. Reaction R06989.
3) (S)-5-Oxo-2,5-dihydrofuran-2-acetate <=> 2-Oxo-2,3-dihydrofuran-5-acetate (R06990, EC 5.3.3.4). Catalysed by muconolactone D-isomerase: catC (ACOI2T_26385).
4) 2-Oxo-2,3-dihydrofuran-5-acetate <=> 3-Oxoadipate. Reaction R02991.

## Further reactions
  3-Hydroxypropionyl-CoA <=> Propenoyl-CoA. 3-Hydroxypropionyl-CoA <=> Propenoyl-CoA + H2O (R03045, EC 4.2.1.17). Catalysed by 3-hydroxyacyl-CoA dehydrogenase / enoyl-CoA hydratase / 3-hydroxybutyryl-CoA epimerase: ACOI2T_05510.
  (R)-Methylmalonyl-CoA <=> Succinyl-CoA (R00833, EC 5.4.99.2). Catalysed by methylmalonyl-CoA mutase: scpA (ACOI2T_18910), mutA (ACOI2T_18915).
  Succinate <=> Fumarate. Quinone + Succinate <=> Hydroquinone + Fumarate (R02164, EC 1.3.5.1). Catalysed by succinate dehydrogenase flavoprotein subunit: frdA (ACOI2T_06070).
  Crotonoyl-CoA <=> (S)-3-Hydroxybutanoyl-CoA. (S)-3-Hydroxybutanoyl-CoA <=> Crotonoyl-CoA + H2O (R03026, EC 4.2.1.17). Catalysed by 3-hydroxyacyl-CoA dehydrogenase / enoyl-CoA hydratase / 3-hydroxybutyryl-CoA epimerase: ACOI2T_05510.
  (S)-3-Hydroxybutanoyl-CoA <=> Acetoacetyl-CoA. (S)-3-Hydroxybutanoyl-CoA + NAD+ <=> Acetoacetyl-CoA + NADH + H+ (R01975, EC 1.1.1.35). Catalysed by 3-hydroxyacyl-CoA dehydrogenase / enoyl-CoA hydratase / 3-hydroxybutyryl-CoA epimerase: ACOI2T_05510.
  4-Hydroxy-2-oxopentanoate <=> Pyruvate + Acetaldehyde. Acetaldehyde + Pyruvate <=> 4-Hydroxy-2-oxopentanoate (R00750, EC 4.1.3.39). Catalysed by 4-hydroxy 2-oxovalerate aldolase: dmpG (ACOI2T_04040).
  Acetyl-CoA <=> Pyruvate. 2 Reduced ferredoxin + Acetyl-CoA + CO2 + 2 H+ <=> 2 Oxidized ferredoxin + Pyruvate + CoA (R01196, EC 1.2.7.11). Catalysed by 2-oxoglutarate/2-oxoacid ferredoxin oxidoreductase subunit beta: ACOI2T_12215.
  Phosphoenolpyruvate <=> Oxaloacetate. Orthophosphate + Oxaloacetate <=> H2O + Phosphoenolpyruvate + CO2 (R00345, EC 4.1.1.31). Catalysed by phosphoenolpyruvate carboxylase: ppc (ACOI2T_19560).
  Succinate <=> Succinyl-CoA. ATP + Succinate + CoA <=> ADP + Orthophosphate + Succinyl-CoA (R00405, EC 6.2.1.5). Catalysed by succinyl-CoA synthetase alpha subunit: sucD (ACOI2T_06715); succinyl-CoA synthetase beta subunit: sucC (ACOI2T_06710).
  Succinyl-CoA <=> 2-Oxoglutarate. 2 Reduced ferredoxin + Succinyl-CoA + CO2 + 2 H+ <=> 2 Oxidized ferredoxin + 2-Oxoglutarate + CoA (R01197, EC 1.2.7.11, 1.2.7.3). Catalysed by 2-oxoglutarate/2-oxoacid ferredoxin oxidoreductase subunit beta: ACOI2T_12215.
  2-Oxoglutarate <=> L-Glutamate. L-Glutamate + NADP+ + H2O <=> 2-Oxoglutarate + Ammonia + NADPH + H+ (R00248, EC 1.4.1.4). Catalysed by glutamate dehydrogenase (NADP+): gdhA (ACOI2T_07170).
  3-Phospho-D-glyceroyl phosphate <=> D-Glyceraldehyde 3-phosphate. D-Glyceraldehyde 3-phosphate + Orthophosphate + NAD+ <=> 3-Phospho-D-glyceroyl phosphate + NADH + H+ (R01061, EC 1.2.1.12). Catalysed by glyceraldehyde 3-phosphate dehydrogenase (phosphorylating): gap (ACOI2T_19615).
  D-Glyceraldehyde 3-phosphate <=> Glycerone phosphate (R01015, EC 5.3.1.1). Catalysed by triosephosphate isomerase (TIM): tpiA (ACOI2T_19605).
  D-Fructose 1,6-bisphosphate <=> D-Fructose 6-phosphate. D-Fructose 1,6-bisphosphate + H2O <=> D-Fructose 6-phosphate + Orthophosphate (R00762, EC 3.1.3.11). Catalysed by fructose-1,6-bisphosphatase II: glpX (ACOI2T_08600).
  5-Aminopentanoate <=> 5-Oxopentanoate. 5-Aminopentanoate + 2-Oxoglutarate <=> 5-Oxopentanoate + L-Glutamate (R02274, EC 2.6.1.48). Catalysed by 4-aminobutyrate aminotransferase / (S)-3-amino-2-methylpropionate transaminase / 5-aminovalerate transaminase: gabT (ACOI2T_20445), gabT (ACOI2T_25845), gabT (ACOI2T_33120).
  5-Carboxy-2-pentenoyl-CoA <=> (3S)-3-Hydroxyadipyl-CoA. 5-Carboxy-2-pentenoyl-CoA + H2O <=> (3S)-3-Hydroxyadipyl-CoA (R06942, EC 4.2.1.17). Catalysed by 3-hydroxyacyl-CoA dehydrogenase / enoyl-CoA hydratase / 3-hydroxybutyryl-CoA epimerase: ACOI2T_05510.
  (3S)-3-Hydroxyadipyl-CoA <=> 3-Oxoadipyl-CoA. (3S)-3-Hydroxyadipyl-CoA + NAD+ <=> 3-Oxoadipyl-CoA + NADH + H+ (R06941, EC 1.1.1.35). Catalysed by 3-hydroxyacyl-CoA dehydrogenase / enoyl-CoA hydratase / 3-hydroxybutyryl-CoA epimerase: ACOI2T_05510.
  Benzoate <=> (1R,6S)-1,6-Dihydroxycyclohexa-2,4-diene-1-carboxylate. Benzoate + NADH + H+ + Oxygen <=> (1R,6S)-1,6-Dihydroxycyclohexa-2,4-diene-1-carboxylate + NAD+ (R05621, EC 1.14.12.10). Catalysed by benzoate/toluate 1,2-dioxygenase subunit alpha: benA (ACOI2T_26405); benzoate/toluate 1,2-dioxygenase subunit beta: benB (ACOI2T_26410).
  Toluate <=> cis-1,2-Dihydroxy-4-methylcyclohexa-3,5-diene-1-carboxylate. Toluate + Oxygen + NADH + H+ <=> cis-1,2-Dihydroxy-4-methylcyclohexa-3,5-diene-1-carboxylate + NAD+ (R05290, EC 1.14.12.-). Catalysed by benzoate/toluate 1,2-dioxygenase subunit alpha: benA; benzoate/toluate 1,2-dioxygenase subunit beta: benB.
  o-Toluate <=> 1,2-Dihydroxy-6-methylcyclohexa-3,5-dienecarboxylate. o-Toluate + Oxygen + NADH + H+ <=> 1,2-Dihydroxy-6-methylcyclohexa-3,5-dienecarboxylate + NAD+ (R05428, EC 1.14.12.-). Catalysed by benzoate/toluate 1,2-dioxygenase subunit alpha: benA; benzoate/toluate 1,2-dioxygenase subunit beta: benB.
  m-Methylbenzoate <=> 1,6-Dihydroxy-5-methylcyclohexa-2,4-dienecarboxylate. m-Methylbenzoate + NADH + Oxygen + H+ <=> 1,6-Dihydroxy-5-methylcyclohexa-2,4-dienecarboxylate + NAD+ (R05665, EC 1.14.12.-). Catalysed by benzoate/toluate 1,2-dioxygenase subunit alpha: benA; benzoate/toluate 1,2-dioxygenase subunit beta: benB.
  Acetyl phosphate <=> Acetyl-CoA. Acetyl-CoA + Orthophosphate <=> CoA + Acetyl phosphate (R00230, EC 2.3.1.8). Catalysed by phosphate acetyltransferase: pta (ACOI2T_31975).
  (2S)-Lactyl-2-diphospho-5'-guanosine + 7,8-Didemethyl-8-hydroxy-5-deazariboflavin <=> Coenzyme F420-0. 7,8-Didemethyl-8-hydroxy-5-deazariboflavin + (2S)-Lactyl-2-diphospho-5'-guanosine <=> Coenzyme F420-0 + GMP (R09398, EC 2.7.8.28). Catalysed by LPPG:FO 2-phospho-L-lactate transferase: cofD (ACOI2T_26725).
  D-Galactonate <=> 2-Dehydro-3-deoxy-D-galactonate. D-Galactonate <=> 2-Dehydro-3-deoxy-D-galactonate + H2O (R03033, EC 4.2.1.6). Catalysed by galactonate dehydratase: dgoD (ACOI2T_02960).
  Sulfate <=> Adenylyl sulfate. ATP + Sulfate <=> Diphosphate + Adenylyl sulfate (R00529, EC 2.7.7.4). Catalysed by bifunctional enzyme CysN/CysC: cysN (ACOI2T_10200), cysC (ACOI2T_32795); sulfate adenylyltransferase subunit 2: cysD (ACOI2T_10195), cysD (ACOI2T_32790).
  Adenylyl sulfate <=> 3'-Phosphoadenylyl sulfate. ATP + Adenylyl sulfate <=> ADP + 3'-Phosphoadenylyl sulfate (R00509, EC 2.7.1.25). Catalysed by bifunctional enzyme CysN/CysC: cysN, cysC.
  Nitrite <=> Ammonia. Ammonia + 3 NADP+ + 2 H2O <=> Nitrite + 3 NADPH + 3 H+ (R00789, EC 1.7.1.4). Catalysed by nitrite reductase [NAD(P)H] large subunit: nirB.
  Acetaldehyde <=> Acetate. Acetaldehyde + NADP+ + H2O <=> Acetate + NADPH + H+ (R00711, EC 1.2.1.-). Catalysed by aldehyde dehydrogenase: adh (ACOI2T_28780), adh (ACOI2T_31450).
  Pyruvate <=> Phosphoenolpyruvate. ATP + Pyruvate <=> ADP + Phosphoenolpyruvate (R00200, EC 2.7.1.40). Catalysed by pyruvate kinase: pyk (ACOI2T_18475).
  Enolpyruvoyl-2-diphospho-5'-guanosine + 7,8-Didemethyl-8-hydroxy-5-deazariboflavin <=> Dehydro coenzyme F420-0. Enolpyruvoyl-2-diphospho-5'-guanosine + 7,8-Didemethyl-8-hydroxy-5-deazariboflavin <=> GMP + Dehydro coenzyme F420-0 (R12648, EC 2.7.8.28). Catalysed by LPPG:FO 2-phospho-L-lactate transferase: cofD.
  Pyruvate <=> Acetyl-CoA. Pyruvate + CoA + NAD+ <=> Acetyl-CoA + CO2 + NADH + H+ (R00209, EC 1.2.1.104). Catalysed by dihydrolipoyl dehydrogenase: lpdA (ACOI2T_31410).
  4-Methylcatechol <=> 3-Methyl-cis,cis-hexadienedioate. 4-Methylcatechol + Oxygen <=> 3-Methyl-cis,cis-hexadienedioate (R05299, EC 1.13.11.1). Catalysed by catechol 1,2-dioxygenase: catA.
  2-Oxoglutarate <=> Succinyl-CoA. 2-Oxoglutarate + CoA + NAD+ <=> Succinyl-CoA + CO2 + NADH + H+ (R08549, EC 1.2.1.105). Catalysed by dihydrolipoyl dehydrogenase: lpdA.
  L-Glutamate <=> 4-Aminobutanoate. L-Glutamate <=> 4-Aminobutanoate + CO2 (R00261, EC 4.1.1.15). Catalysed by glutamate decarboxylase: ACOI2T_28575.
  4-Aminobutanoate <=> Succinate semialdehyde. 4-Aminobutanoate + 2-Oxoglutarate <=> Succinate semialdehyde + L-Glutamate (R01648, EC 2.6.1.19). Catalysed by 4-aminobutyrate aminotransferase / (S)-3-amino-2-methylpropionate transaminase / 5-aminovalerate transaminase: gabT.
  L-Glutamate <=> L-Glutamyl-tRNA(Glu). tRNA(Glu) + L-Glutamate + ATP <=> L-Glutamyl-tRNA(Glu) + Diphosphate + AMP (R05578, EC 6.1.1.17). Catalysed by glutamyl-tRNA synthetase: gluQRS (ACOI2T_02130), gltX (ACOI2T_23850).
  5-Aminolevulinate <=> Porphobilinogen. 2 5-Aminolevulinate <=> Porphobilinogen + 2 H2O (R00036, EC 4.2.1.24). Catalysed by porphobilinogen synthase: hemB (ACOI2T_31180).
  Porphobilinogen <=> Hydroxymethylbilane. 4 Porphobilinogen + H2O <=> Hydroxymethylbilane + 4 Ammonia (R00084, EC 2.5.1.61). Catalysed by hydroxymethylbilane synthase: hemC (ACOI2T_31190).
  Uroporphyrinogen III <=> Precorrin 2. 2 S-Adenosyl-L-methionine + Uroporphyrinogen III <=> 2 S-Adenosyl-L-homocysteine + Precorrin 2 (R03194, EC 2.1.1.107). Catalysed by uroporphyrin-III C-methyltransferase / precorrin-2 dehydrogenase / sirohydrochlorin ferrochelatase: cobA (ACOI2T_22070).
  Precorrin 2 <=> Sirohydrochlorin. Precorrin 2 + NAD+ <=> Sirohydrochlorin + NADH + H+ (R03947, EC 1.3.1.76). Catalysed by uroporphyrin-III C-methyltransferase / precorrin-2 dehydrogenase / sirohydrochlorin ferrochelatase: cobA.
  Isocitrate <=> Glyoxylate. Isocitrate <=> Succinate + Glyoxylate (R00479, EC 4.1.3.1). Catalysed by isocitrate/methylisocitrate lyase: aceA (ACOI2T_15755), aceA (ACOI2T_31385).
  Toluate <=> cis-1,2-Dihydroxy-4-methylcyclohexa-3,5-diene-1-carboxylate. Toluate + Oxygen + NADPH + H+ <=> cis-1,2-Dihydroxy-4-methylcyclohexa-3,5-diene-1-carboxylate + NADP+ (R05291, EC 1.14.12.-). Catalysed by benzoate/toluate 1,2-dioxygenase subunit alpha: benA; benzoate/toluate 1,2-dioxygenase subunit beta: benB.
  3,4-Dihydroxybenzoate <=> 3-Carboxy-cis,cis-muconate. 3,4-Dihydroxybenzoate + Oxygen <=> 3-Carboxy-cis,cis-muconate (R01631, EC 1.13.11.3). Catalysed by protocatechuate 3,4-dioxygenase, beta subunit: pcaH (ACOI2T_26320).
  Benzoate <=> (1R,6S)-1,6-Dihydroxycyclohexa-2,4-diene-1-carboxylate. Benzoate + NADPH + H+ + Oxygen <=> (1R,6S)-1,6-Dihydroxycyclohexa-2,4-diene-1-carboxylate + NADP+ (R05622, EC 1.14.12.10). Catalysed by benzoate/toluate 1,2-dioxygenase subunit alpha: benA; benzoate/toluate 1,2-dioxygenase subunit beta: benB.
  3-Hydroxypimeloyl-CoA <=> 3-Oxopimeloyl-CoA. 3-Hydroxypimeloyl-CoA + NAD+ <=> 3-Oxopimeloyl-CoA + NADH + H+ (R05305, EC 1.1.1.35). Catalysed by 3-hydroxyacyl-CoA dehydrogenase / enoyl-CoA hydratase / 3-hydroxybutyryl-CoA epimerase: ACOI2T_05510.
  Urate <=> 5-Hydroxyisourate. Urate + Oxygen + H2O <=> 5-Hydroxyisourate + Hydrogen peroxide (R02106, EC 1.7.3.3). Catalysed by urate oxidase: pucL (ACOI2T_33865).
  (S)-Allantoin <=> Allantoate. (S)-Allantoin + H2O <=> Allantoate (R02425, EC 3.5.2.5). Catalysed by allantoinase: puuE (ACOI2T_05445).
  1,3,7-Trimethyluric acid <=> 3,6,8-Trimethylallantoin. 1,3,7-Trimethyluric acid + Oxygen + 2 H2O <=> 3,6,8-Trimethylallantoin + CO2 + Hydrogen peroxide (R07981, EC 1.7.3.3). Catalysed by urate oxidase: pucL.
  O-Phospho-L-serine <=> L-Serine. O-Phospho-L-serine + H2O <=> L-Serine + Orthophosphate (R00582, EC 3.1.3.3). Catalysed by phosphoserine phosphatase: serB (ACOI2T_24230).
  beta-D-Glucose <=> beta-D-Glucose 6-phosphate. Polyphosphate + beta-D-Glucose <=> Polyphosphate + beta-D-Glucose 6-phosphate (R02187, EC 2.7.1.63). Catalysed by polyphosphate glucokinase: ppgK (ACOI2T_21305).
  alpha-D-Glucose <=> alpha-D-Glucose 6-phosphate. Polyphosphate + alpha-D-Glucose <=> Polyphosphate + alpha-D-Glucose 6-phosphate (R02189, EC 2.7.1.63). Catalysed by polyphosphate glucokinase: ppgK.
  D-Glucose 1-phosphate <=> alpha-D-Glucose 6-phosphate (R00959, EC 5.4.2.2). Catalysed by phosphoglucomutase: pgm (ACOI2T_25225).
  2-Deoxy-5-keto-D-gluconic acid <=> 2-Deoxy-5-keto-D-gluconic acid 6-phosphate. 2-Deoxy-5-keto-D-gluconic acid + ATP <=> 2-Deoxy-5-keto-D-gluconic acid 6-phosphate + ADP (R05661, EC 2.7.1.92). Catalysed by 5-dehydro-2-deoxygluconokinase: iolC (ACOI2T_12110).
  L-Homoserine <=> O-Phospho-L-homoserine. ATP + L-Homoserine <=> ADP + O-Phospho-L-homoserine (R01771, EC 2.7.1.39). Catalysed by homoserine kinase: thrB (ACOI2T_10380).
  L-Rhamnose <=> L-Rhamnulose (R02437, EC 5.3.1.14). Catalysed by L-rhamnose isomerase / sugar isomerase: rhaI (ACOI2T_33005).
  L-Rhamnulose <=> L-Rhamnulose 1-phosphate. ATP + L-Rhamnulose <=> ADP + L-Rhamnulose 1-phosphate (R03014, EC 2.7.1.5). Catalysed by rhamnulokinase: ACOI2T_32995.
  LL-2,6-Diaminoheptanedioate <=> meso-2,6-Diaminoheptanedioate (R02735, EC 5.1.1.7). Catalysed by diaminopimelate epimerase: dapF (ACOI2T_21570).
  2-Carboxy-2,5-dihydro-5-oxofuran-2-acetate <=> 2-Oxo-2,3-dihydrofuran-5-acetate. 2-Carboxy-2,5-dihydro-5-oxofuran-2-acetate <=> 2-Oxo-2,3-dihydrofuran-5-acetate + CO2 (R03470, EC 4.1.1.44). Catalysed by 4-carboxymuconolactone decarboxylase: pcaC (ACOI2T_26335).
  (2E)-5-Methylhexa-2,4-dienoyl-CoA <=> 3-Hydroxy-5-methylhex-4-enoyl-CoA. (2E)-5-Methylhexa-2,4-dienoyl-CoA + H2O <=> 3-Hydroxy-5-methylhex-4-enoyl-CoA (R08093, EC 4.2.1.17). Catalysed by 3-hydroxyacyl-CoA dehydrogenase / enoyl-CoA hydratase / 3-hydroxybutyryl-CoA epimerase: ACOI2T_05510.
  3-Hydroxy-5-methylhex-4-enoyl-CoA <=> 5-Methyl-3-oxo-4-hexenoyl-CoA. 3-Hydroxy-5-methylhex-4-enoyl-CoA + NAD+ <=> 5-Methyl-3-oxo-4-hexenoyl-CoA + NADH + H+ (R08094, EC 1.1.1.35). Catalysed by 3-hydroxyacyl-CoA dehydrogenase / enoyl-CoA hydratase / 3-hydroxybutyryl-CoA epimerase: ACOI2T_05510.
  O-Phospho-L-serine <=> 3-Phosphonooxypyruvate. O-Phospho-L-serine + 2-Oxoglutarate <=> 3-Phosphonooxypyruvate + L-Glutamate (R04173, EC 2.6.1.52). Catalysed by phosphoserine aminotransferase: serC (ACOI2T_05710).
  2,3,4,5-Tetrahydrodipicolinate <=> N-Succinyl-2-L-amino-6-oxoheptanedioate. Succinyl-CoA + 2,3,4,5-Tetrahydrodipicolinate + H2O <=> CoA + N-Succinyl-2-L-amino-6-oxoheptanedioate (R04365, EC 2.3.1.117). Catalysed by 2,3,4,5-tetrahydropyridine-2,6-dicarboxylate N-succinyltransferase: dapD (ACOI2T_09470).
  4-Chlorocatechol <=> 3-Chloro-cis,cis-muconate. 4-Chlorocatechol + Oxygen <=> 3-Chloro-cis,cis-muconate (R04258, EC 1.13.11.1). Catalysed by catechol 1,2-dioxygenase: catA.
  Links (R)-(+)-Citronellal and Citronellate. (R)-(+)-Citronellal + NAD+ + H2O <=> Citronellate + NADH + H+ (R08087, EC 1.2.1.-). Catalysed by citronellol/citronellal dehydrogenase: ACOI2T_10805.
  Links (S)-(-)-Citronellal and Citronellate. (S)-(-)-Citronellal + NAD+ + H2O <=> Citronellate + NADH + H+ (R08096, EC 1.2.1.-). Catalysed by citronellol/citronellal dehydrogenase: ACOI2T_10805.
  2-Fluorobenzoate <=> 2-Fluorocyclohexadiene-cis,cis-1,2-diol-1-carboxylate. 2-Fluorobenzoate + NADH + H+ + Oxygen <=> 2-Fluorocyclohexadiene-cis,cis-1,2-diol-1-carboxylate + NAD+ (R08100, EC 1.14.12.10). Catalysed by benzoate/toluate 1,2-dioxygenase subunit alpha: benA; benzoate/toluate 1,2-dioxygenase subunit beta: benB.
  2-Fluorobenzoate <=> 6-Fluorocyclohexadiene-cis,cis-1,2-diol-1-carboxylate. 2-Fluorobenzoate + NADH + H+ + Oxygen <=> 6-Fluorocyclohexadiene-cis,cis-1,2-diol-1-carboxylate + NAD+ (R08101, EC 1.14.12.10). Catalysed by benzoate/toluate 1,2-dioxygenase subunit alpha: benA; benzoate/toluate 1,2-dioxygenase subunit beta: benB.
  3-Fluorocatechol <=> 2-Fluoro-cis,cis-muconate. 3-Fluorocatechol + Oxygen <=> 2-Fluoro-cis,cis-muconate (R08114, EC 1.13.11.1). Catalysed by catechol 1,2-dioxygenase: catA.
  4-Fluorocatechol <=> 3-Fluoro-cis,cis-muconate. 4-Fluorocatechol + Oxygen <=> 3-Fluoro-cis,cis-muconate (R08115, EC 1.13.11.1). Catalysed by catechol 1,2-dioxygenase: catA.
  3-Fluorobenzoate <=> 3-Fluorocyclohexadiene-cis,cis-1,2-diol-1-carboxylate. 3-Fluorobenzoate + NADH + Oxygen + H+ <=> 3-Fluorocyclohexadiene-cis,cis-1,2-diol-1-carboxylate + NAD+ (R08108, EC 1.14.12.10). Catalysed by benzoate/toluate 1,2-dioxygenase subunit alpha: benA; benzoate/toluate 1,2-dioxygenase subunit beta: benB.
  3-Fluorobenzoate <=> 5-Fluorocyclohexadiene-cis,cis-1,2-diol-1-carboxylate. 3-Fluorobenzoate + NADH + H+ + Oxygen <=> 5-Fluorocyclohexadiene-cis,cis-1,2-diol-1-carboxylate + NAD+ (R08109, EC 1.14.12.10). Catalysed by benzoate/toluate 1,2-dioxygenase subunit alpha: benA; benzoate/toluate 1,2-dioxygenase subunit beta: benB.
  4-Fluorobenzoate <=> 4-Fluorocyclohexadiene-cis,cis-1,2-diol-1-carboxylate. 4-Fluorobenzoate + NADH + H+ + Oxygen <=> 4-Fluorocyclohexadiene-cis,cis-1,2-diol-1-carboxylate + NAD+ (R08110, EC 1.14.12.10). Catalysed by benzoate/toluate 1,2-dioxygenase subunit alpha: benA; benzoate/toluate 1,2-dioxygenase subunit beta: benB.
  Tetrachlorocatechol <=> Tetrachloro-cis,cis-muconate. Tetrachlorocatechol + Oxygen <=> Tetrachloro-cis,cis-muconate (R09134, EC 1.13.11.1). Catalysed by catechol 1,2-dioxygenase: catA.
  Links beta-Citronellol and (R)-(+)-Citronellal. beta-Citronellol + NAD+ <=> (R)-(+)-Citronellal + NADH + H+ (R10125, EC 1.1.1.-). Catalysed by citronellol/citronellal dehydrogenase: ACOI2T_10805.
  Links (-)-Citronellol and (S)-(-)-Citronellal. (-)-Citronellol + NAD+ <=> (S)-(-)-Citronellal + NADH + H+ (R10126, EC 1.1.1.-). Catalysed by citronellol/citronellal dehydrogenase: ACOI2T_10805.
  3-Oxo-4,17-pregnadiene-20-carboxyl-CoA <=> 17-Hydroxy-3-oxo-4-pregnene-20-carboxyl-CoA. 3-Oxo-4,17-pregnadiene-20-carboxyl-CoA + H2O <=> 17-Hydroxy-3-oxo-4-pregnene-20-carboxyl-CoA (R13473, EC 4.2.1.-). Catalysed by 3-oxo-4,17-pregnadiene-20-carboxyl-CoA hydratase beta subunit: ACOI2T_03995.
  (3aS,4S,5R,7aS)-5-Hydroxy-7a-methyl-1-oxooctahydro-1H-indene-4-carboxyl-CoA <=> (7aS)-7a-Methyl-1,5-dioxo-2,3,5,6,7,7a-hexahydro-1H-indene-4-carboxyl-CoA (R13480). Catalysed by acyl-CoA dehydrogenase: ipdC (ACOI2T_03925).
  (3R)-2-(2-carboxyethyl)-3-methyl-6-oxocyclohex-1-ene-1-carboxyl-CoA <=> 9-Carboxy-6-methyl-3,7-dioxononanoyl-CoA. (3R)-2-(2-carboxyethyl)-3-methyl-6-oxocyclohex-1-ene-1-carboxyl-CoA + H2O <=> 9-Carboxy-6-methyl-3,7-dioxononanoyl-CoA (R13482, EC 4.1.-.-). Catalysed by COCHEA-CoA hydrolase alpha subunit: ipdA (ACOI2T_03935); COCHEA-CoA hydrolase beta subunit: ipdB (ACOI2T_03930).

## Other genes on the map
  ACOI2T_05410: CaiB/BaiF CoA transferase family protein [K01796; EC 5.1.99.4]
  prpB (ACOI2T_11735): methylisocitrate lyase [K03417; EC 4.1.3.30]
  sfnG (ACOI2T_06745): dimethylsulfone monooxygenase [K17228; EC 1.14.14.35]
  ACOI2T_03835: acyl-CoA dehydrogenase family protein [K28221; EC 1.3.99.-]

The pathway described above: Microbial metabolism in diverse environments - Mycolicibacterium wolinskyi str. Jessa 2025
KEGG pathway mwj01120
Class: Pathway map

## Modules complete in this genome
  Dissimilatory nitrate reduction, nitrate => ammonia (M00530)
  Phosphate acetyltransferase-acetate kinase pathway, acetyl-CoA => acetate (M00579)
  Methylcitrate cycle (M00982)
